1950469.0 (lanl/friendlyNets): Vitamin B6 metabolism
Organism: Bacteroidales bacterium UBA2930
9 reactions and 6 genes.
The model file names no subsystems; reactions are grouped by the subsystem or pathway that their identifiers have in BiGG, VMH, KEGG or MetaCyc, so a group may be only a fragment of its pathway.

- 4-(Phosphonooxy)-threonine + NAD ⇌ 2-Amino-3-oxo-4-phosphonooxybutyrate + NADH + H+ in the cytosol. NAD-dependent threonine 4-phosphate dehydrogenase (EC 1.1.1.262), encoded by MDA3822424.1.
- 4-Phosphoerythronate + NAD ⇌ 2-Oxo-3-hydroxy-4-phosphobutanoate + NADH + H+ in the cytosol. 4-phospho-D-erythronate:NAD+ 2-oxidoreductase (EC 1.1.1.290), encoded by MDA3823150.1.
- 2-Oxoglutarate + 4-(Phosphonooxy)-threonine ⇌ L-Glutamate + 2-Oxo-3-hydroxy-4-phosphobutanoate in the cytosol. O-Phospho-4-hydroxy-L-threonine:2-oxoglutarate aminotransferase (EC 2.6.1.52), encoded by MDA3823593.1.
- Pyridoxal + ATP → ADP + Pyridoxal phosphate + H+ in the cytosol. ATP:pyridoxal 5'-phosphotransferase (EC 2.7.1.35), encoded by MDA3824141.1.
- H2O + 4-(Phosphonooxy)-threonine → 4-Hydroxy-L-threonine + Phosphate in the cytosol. O-Phospho-4-hydroxy-L-threonine phospho-lyase (adding water) (EC 4.2.3.1), encoded by MDA3823918.1.
- Pyridoxol + ATP → Pyridoxine phosphate + ADP + H+ in the cytosol. ATP:pyridoxine 5'-phosphotransferase (EC 2.7.1.-, 2.7.1.35), encoded by MDA3824141.1.
- O2 + Pyridoxine phosphate → Pyridoxal phosphate + H2O2 in the cytosol. Pyridoxine 5-phosphate:oxygen oxidoreductase (deaminating) (EC 1.4.3.5), encoded by MDA3821860.1.
- PM + ATP → ADP + H+ + Pyridoxamine phosphate in the cytosol. ATP:pyridoxal 5'-phosphotransferase (EC 2.7.1.35), encoded by MDA3824141.1.
- Pyridoxamine phosphate + H2O + O2 → Pyridoxal phosphate + NH3 + H2O2 in the cytosol. Pyridoxamine-5'-phosphate:oxygen oxidoreductase (deaminating) (EC 1.4.3.5), encoded by MDA3821860.1.